Vitamins and Cofactor Biosynthesis in an organism or community that the file does not name
Subsystem of SRR9220558.asm1 (Gibbons-Lab/2021_microbiome_course_data), a genome-scale metabolic model of an organism or community that the file does not name. It holds 7 reactions and 6 genes.
The model file names no subsystems; reactions are grouped by the subsystem or pathway that their identifiers have in BiGG, VMH, KEGG or MetaCyc, so a group may be only a fragment of its pathway.

1. Adenosylcobinamide-phosphate synthase (ADCPS2), EC 6.3.1.10
   Adenosyl-cobyric acid + D-1-Aminopropan-2-ol O-phosphate + ATP => Adenosyl cobinamide phosphate + ADP + H+ + Phosphate  (cytosol)
   Genes: k141_141_20 or k141_269_384

2. Hydroxymethylpyrimidine kinase (CTP) (HMPK2)
   4-Amino-5-hydroxymethyl-2-methylpyrimidine + CTP => 4-Amino-2-methyl-5-phosphomethylpyrimidine + CDP + H+  (cytosol)
   Genes: k141_95_150

3. Hydroxymethylpyrimidine kinase (UTP) (HMPK3)
   4-Amino-5-hydroxymethyl-2-methylpyrimidine + UTP => 4-Amino-2-methyl-5-phosphomethylpyrimidine + H+ + UDP  (cytosol)
   Genes: k141_95_150

4. Hydroxymethylpyrimidine kinase (GTP) (HMPK4)
   4-Amino-5-hydroxymethyl-2-methylpyrimidine + GTP => 4-Amino-2-methyl-5-phosphomethylpyrimidine + GDP + H+  (cytosol)
   Genes: k141_95_150

5. 5,10-methylenetetrahydrofolate reductase (FADH2) (MTHFR), EC 1.7.99.5
   Flavin adenine dinucleotide reduced + H+ + 5,10-Methylenetetrahydrofolate => 5-Methyltetrahydrofolate + Flavin adenine dinucleotide oxidized  (cytosol)
   Genes: k141_101_8

6. Phosphopantothenate-cysteine ligase (PPNCL), EC 6.3.2.5
   D-4'-Phosphopantothenate + CTP + L-Cysteine => N-((R)-4-Phosphopantothenoyl)-L-cysteine + CDP + H+ + Phosphate  (cytosol)
   Genes: k141_121_18

7. Protoporphyrinogen oxidase (anaerobic, menaquinone) (PPPGO2)
   3 Menaquinone 8 + Protoporphyrinogen IX => 3 Menaquinol 8 + Protoporphyrin  (cytosol)
   Genes: k141_223_1